Model Exported from COBRA Toolbox (emilpaulitz/PCM): MetaCyc:L-phenylalanine biosynthesis II
Organism: an organism or community that the file does not name
3 reactions and 1 gene.

- Chorismate ⇌ Prephenate in the chloroplast. Chorismate pyruvatemutase (EC 5.4.99.5), no gene assigned.
- alpha-Ketoglutarate, 2-Oxoglutarate + Arogenate ⇌ Glutamate + Prephenate in the chloroplast. L-arogenate:2-oxoglutarate aminotransferase (EC 2.6.1.79), encoded by LOC116262782.
- H+, proton + Arogenate → H2O, water + CO2, carbon dioxide + Phenylalanine in the chloroplast. AGN dehydratase (EC 4.2.1.91), no gene assigned.